Metabolic pathways - Mycoavidus cysteinexigens (part 1 of 5)
KEGG pathway mcys01100
Organism: Mycoavidus cysteinexigens (Prokaryotes > Bacteria > Betaproteobacteria > Mycoavidus)
Derived from the reference map by orthology, which does not show that the pathway is active here.
Class: Pathway map

Fatty acid biosynthesis, elongation (module M00083, complete in this genome)
1. Acetyl-[acyl-carrier protein] + Malonyl-[acyl-carrier protein] <=> Acetoacetyl-[acp]. Acetyl-[acyl-carrier protein] + Malonyl-[acyl-carrier protein] <=> Acetoacetyl-[acp] + CO2 + Acyl-carrier protein (R04355, EC 2.3.1.179, 2.3.1.41). Catalysed by 3-oxoacyl-[acyl-carrier-protein] synthase I: MCB1EB_1190; 3-oxoacyl-[acyl-carrier-protein] synthase II: MCB1EB_0640.
2. Acetoacetyl-[acp] <=> (3R)-3-Hydroxybutanoyl-[acyl-carrier protein]. (3R)-3-Hydroxybutanoyl-[acyl-carrier protein] + NADP+ <=> Acetoacetyl-[acp] + NADPH + H+ (R04533, EC 1.1.1.100). Catalysed by 3-oxoacyl-[acyl-carrier protein] reductase: MCB1EB_0638, MCB1EB_1192.
3. (3R)-3-Hydroxybutanoyl-[acyl-carrier protein] <=> But-2-enoyl-[acyl-carrier protein]. (3R)-3-Hydroxybutanoyl-[acyl-carrier protein] <=> But-2-enoyl-[acyl-carrier protein] + H2O (R04428, EC 4.2.1.59). Catalysed by 3-hydroxyacyl-[acyl-carrier-protein] dehydratase: MCB1EB_0860.
4. But-2-enoyl-[acyl-carrier protein] <=> Butyryl-[acp]. Butyryl-[acp] + NAD+ <=> But-2-enoyl-[acyl-carrier protein] + NADH + H+ (R04429, EC 1.3.1.9). Catalysed by enoyl-[acyl-carrier protein] reductase I: MCB1EB_1241. Alternatively: Butyryl-[acp] + NADP+ <=> But-2-enoyl-[acyl-carrier protein] + NADPH + H+ (R04430, EC 1.3.1.10). Catalysed by enoyl-[acyl-carrier protein] reductase I: MCB1EB_1241.
5. Butyryl-[acp] + Malonyl-[acyl-carrier protein] <=> 3-Oxohexanoyl-[acp]. Butyryl-[acp] + Malonyl-[acyl-carrier protein] <=> 3-Oxohexanoyl-[acp] + CO2 + Acyl-carrier protein (R04952, EC 2.3.1.179, 2.3.1.41). Catalysed by 3-oxoacyl-[acyl-carrier-protein] synthase I: MCB1EB_1190; 3-oxoacyl-[acyl-carrier-protein] synthase II: MCB1EB_0640.
6. 3-Oxohexanoyl-[acp] <=> (3R)-3-Hydroxyhexanoyl-[acyl-carrier protein]. (3R)-3-Hydroxyhexanoyl-[acyl-carrier protein] + NADP+ <=> 3-Oxohexanoyl-[acp] + NADPH + H+ (R04953, EC 1.1.1.100). Catalysed by 3-oxoacyl-[acyl-carrier protein] reductase: MCB1EB_0638, MCB1EB_1192.
7. (3R)-3-Hydroxyhexanoyl-[acyl-carrier protein] <=> trans-Hex-2-enoyl-[acp]. (3R)-3-Hydroxyhexanoyl-[acyl-carrier protein] <=> trans-Hex-2-enoyl-[acp] + H2O (R04954, EC 4.2.1.59). Catalysed by 3-hydroxyacyl-[acyl-carrier-protein] dehydratase: MCB1EB_0860.
8. trans-Hex-2-enoyl-[acp] <=> Hexanoyl-[acp]. Hexanoyl-[acp] + NAD+ <=> trans-Hex-2-enoyl-[acp] + NADH + H+ (R04955, EC 1.3.1.9). Catalysed by enoyl-[acyl-carrier protein] reductase I: MCB1EB_1241. Alternatively: Hexanoyl-[acp] + NADP+ <=> trans-Hex-2-enoyl-[acp] + NADPH + H+ (R04956, EC 1.3.1.10). Catalysed by enoyl-[acyl-carrier protein] reductase I: MCB1EB_1241.
9. Hexanoyl-[acp] + Malonyl-[acyl-carrier protein] <=> 3-Oxooctanoyl-[acp]. Hexanoyl-[acp] + Malonyl-[acyl-carrier protein] <=> 3-Oxooctanoyl-[acp] + CO2 + Acyl-carrier protein (R04957, EC 2.3.1.179, 2.3.1.41). Catalysed by 3-oxoacyl-[acyl-carrier-protein] synthase I: MCB1EB_1190; 3-oxoacyl-[acyl-carrier-protein] synthase II: MCB1EB_0640.
10. 3-Oxooctanoyl-[acp] <=> (3R)-3-Hydroxyoctanoyl-[acyl-carrier protein]. (3R)-3-Hydroxyoctanoyl-[acyl-carrier protein] + NADP+ <=> 3-Oxooctanoyl-[acp] + NADPH + H+ (R04536, EC 1.1.1.100). Catalysed by 3-oxoacyl-[acyl-carrier protein] reductase: MCB1EB_0638, MCB1EB_1192.
11. (3R)-3-Hydroxyoctanoyl-[acyl-carrier protein] <=> trans-Oct-2-enoyl-[acp]. (3R)-3-Hydroxyoctanoyl-[acyl-carrier protein] <=> trans-Oct-2-enoyl-[acp] + H2O (R04537, EC 4.2.1.59). Catalysed by 3-hydroxyacyl-[acyl-carrier-protein] dehydratase: MCB1EB_0860.
12. trans-Oct-2-enoyl-[acp] <=> Octanoyl-[acp]. Octanoyl-[acp] + NAD+ <=> trans-Oct-2-enoyl-[acp] + NADH + H+ (R04958, EC 1.3.1.9). Catalysed by enoyl-[acyl-carrier protein] reductase I: MCB1EB_1241. Alternatively: Octanoyl-[acp] + NADP+ <=> trans-Oct-2-enoyl-[acp] + NADPH + H+ (R04959, EC 1.3.1.10). Catalysed by enoyl-[acyl-carrier protein] reductase I: MCB1EB_1241.
13. Octanoyl-[acp] + Malonyl-[acyl-carrier protein] <=> 3-Oxodecanoyl-[acp]. Octanoyl-[acp] + Malonyl-[acyl-carrier protein] <=> 3-Oxodecanoyl-[acp] + CO2 + Acyl-carrier protein (R04960, EC 2.3.1.179, 2.3.1.41). Catalysed by 3-oxoacyl-[acyl-carrier-protein] synthase I: MCB1EB_1190; 3-oxoacyl-[acyl-carrier-protein] synthase II: MCB1EB_0640.
14. 3-Oxodecanoyl-[acp] <=> (3R)-3-Hydroxydecanoyl-[acyl-carrier protein]. (3R)-3-Hydroxydecanoyl-[acyl-carrier protein] + NADP+ <=> 3-Oxodecanoyl-[acp] + NADPH (R04534, EC 1.1.1.100). Catalysed by 3-oxoacyl-[acyl-carrier protein] reductase: MCB1EB_0638, MCB1EB_1192.
15. (3R)-3-Hydroxydecanoyl-[acyl-carrier protein] <=> trans-Dec-2-enoyl-[acp]. (3R)-3-Hydroxydecanoyl-[acyl-carrier protein] <=> trans-Dec-2-enoyl-[acp] + H2O (R04535, EC 4.2.1.59). Catalysed by 3-hydroxyacyl-[acyl-carrier-protein] dehydratase: MCB1EB_0860.
16. trans-Dec-2-enoyl-[acp] <=> Decanoyl-[acp]. Decanoyl-[acp] + NAD+ <=> trans-Dec-2-enoyl-[acp] + NADH + H+ (R04961, EC 1.3.1.9). Catalysed by enoyl-[acyl-carrier protein] reductase I: MCB1EB_1241. Alternatively: Decanoyl-[acp] + NADP+ <=> trans-Dec-2-enoyl-[acp] + NADPH + H+ (R04962, EC 1.3.1.10). Catalysed by enoyl-[acyl-carrier protein] reductase I: MCB1EB_1241.
17. Decanoyl-[acp] + Malonyl-[acyl-carrier protein] <=> 3-Oxododecanoyl-[acp]. Decanoyl-[acp] + Malonyl-[acyl-carrier protein] <=> 3-Oxododecanoyl-[acp] + CO2 + Acyl-carrier protein (R04963, EC 2.3.1.179, 2.3.1.41). Catalysed by 3-oxoacyl-[acyl-carrier-protein] synthase I: MCB1EB_1190; 3-oxoacyl-[acyl-carrier-protein] synthase II: MCB1EB_0640.
18. 3-Oxododecanoyl-[acp] <=> (3R)-3-Hydroxydodecanoyl-[acyl-carrier protein]. (3R)-3-Hydroxydodecanoyl-[acyl-carrier protein] + NADP+ <=> 3-Oxododecanoyl-[acp] + NADPH + H+ (R04964, EC 1.1.1.100). Catalysed by 3-oxoacyl-[acyl-carrier protein] reductase: MCB1EB_0638, MCB1EB_1192.
19. (3R)-3-Hydroxydodecanoyl-[acyl-carrier protein] <=> trans-Dodec-2-enoyl-[acp]. (3R)-3-Hydroxydodecanoyl-[acyl-carrier protein] <=> trans-Dodec-2-enoyl-[acp] + H2O (R04965, EC 4.2.1.59). Catalysed by 3-hydroxyacyl-[acyl-carrier-protein] dehydratase: MCB1EB_0860.
20. trans-Dodec-2-enoyl-[acp] <=> Dodecanoyl-[acyl-carrier protein]. Dodecanoyl-[acyl-carrier protein] + NAD+ <=> trans-Dodec-2-enoyl-[acp] + NADH + H+ (R04724, EC 1.3.1.9). Catalysed by enoyl-[acyl-carrier protein] reductase I: MCB1EB_1241. Alternatively: Dodecanoyl-[acyl-carrier protein] + NADP+ <=> trans-Dodec-2-enoyl-[acp] + NADPH + H+ (R04725, EC 1.3.1.10). Catalysed by enoyl-[acyl-carrier protein] reductase I: MCB1EB_1241.
21. Dodecanoyl-[acyl-carrier protein] + Malonyl-[acyl-carrier protein] <=> 3-Oxotetradecanoyl-[acp]. Dodecanoyl-[acyl-carrier protein] + Malonyl-[acyl-carrier protein] <=> 3-Oxotetradecanoyl-[acp] + CO2 + Acyl-carrier protein (R04726, EC 2.3.1.179, 2.3.1.41). Catalysed by 3-oxoacyl-[acyl-carrier-protein] synthase I: MCB1EB_1190; 3-oxoacyl-[acyl-carrier-protein] synthase II: MCB1EB_0640.
22. 3-Oxotetradecanoyl-[acp] <=> (3R)-3-Hydroxytetradecanoyl-[acyl-carrier protein]. (3R)-3-Hydroxytetradecanoyl-[acyl-carrier protein] + NADP+ <=> 3-Oxotetradecanoyl-[acp] + NADPH + H+ (R04566, EC 1.1.1.100). Catalysed by 3-oxoacyl-[acyl-carrier protein] reductase: MCB1EB_0638, MCB1EB_1192.
23. (3R)-3-Hydroxytetradecanoyl-[acyl-carrier protein] <=> trans-Tetradec-2-enoyl-[acp]. (3R)-3-Hydroxytetradecanoyl-[acyl-carrier protein] <=> trans-Tetradec-2-enoyl-[acp] + H2O (R04568, EC 4.2.1.59). Catalysed by 3-hydroxyacyl-[acyl-carrier-protein] dehydratase: MCB1EB_0860.
24. trans-Tetradec-2-enoyl-[acp] <=> Tetradecanoyl-[acp]. Tetradecanoyl-[acp] + NAD+ <=> trans-Tetradec-2-enoyl-[acp] + NADH + H+ (R04966, EC 1.3.1.9). Catalysed by enoyl-[acyl-carrier protein] reductase I: MCB1EB_1241. Alternatively: Tetradecanoyl-[acp] + NADP+ <=> trans-Tetradec-2-enoyl-[acp] + NADPH + H+ (R04967, EC 1.3.1.10). Catalysed by enoyl-[acyl-carrier protein] reductase I: MCB1EB_1241.
25. Tetradecanoyl-[acp] + Malonyl-[acyl-carrier protein] <=> 3-Oxohexadecanoyl-[acp]. Tetradecanoyl-[acp] + Malonyl-[acyl-carrier protein] <=> 3-Oxohexadecanoyl-[acp] + CO2 + Acyl-carrier protein (R04968, EC 2.3.1.179, 2.3.1.41). Catalysed by 3-oxoacyl-[acyl-carrier-protein] synthase I: MCB1EB_1190; 3-oxoacyl-[acyl-carrier-protein] synthase II: MCB1EB_0640.
26. 3-Oxohexadecanoyl-[acp] <=> (3R)-3-Hydroxypalmitoyl-[acyl-carrier protein]. (3R)-3-Hydroxypalmitoyl-[acyl-carrier protein] + NADP+ <=> 3-Oxohexadecanoyl-[acp] + NADPH + H+ (R04543, EC 1.1.1.100). Catalysed by 3-oxoacyl-[acyl-carrier protein] reductase: MCB1EB_0638, MCB1EB_1192.
27. (3R)-3-Hydroxypalmitoyl-[acyl-carrier protein] <=> trans-Hexadec-2-enoyl-[acp]. (3R)-3-Hydroxypalmitoyl-[acyl-carrier protein] <=> trans-Hexadec-2-enoyl-[acp] + H2O (R04544, EC 4.2.1.59). Catalysed by 3-hydroxyacyl-[acyl-carrier-protein] dehydratase: MCB1EB_0860.
28. trans-Hexadec-2-enoyl-[acp] <=> Hexadecanoyl-[acp]. Hexadecanoyl-[acp] + NAD+ <=> trans-Hexadec-2-enoyl-[acp] + NADH + H+ (R04969, EC 1.3.1.9). Catalysed by enoyl-[acyl-carrier protein] reductase I: MCB1EB_1241. Alternatively: Hexadecanoyl-[acp] + NADP+ <=> trans-Hexadec-2-enoyl-[acp] + NADPH + H+ (R04970, EC 1.3.1.10). Catalysed by enoyl-[acyl-carrier protein] reductase I: MCB1EB_1241.

Valine/isoleucine biosynthesis, pyruvate => valine / 2-oxobutanoate => isoleucine (module M00019, complete in this genome)
1. Pyruvate <=> (S)-2-Acetolactate. (S)-2-Acetolactate + CO2 <=> 2 Pyruvate (R00226, EC 2.2.1.6). Catalysed by acetolactate synthase I/II/III large subunit: MCB1EB_1115; acetolactate synthase I/III small subunit: MCB1EB_1114.
2. (S)-2-Acetolactate <=> 3-Hydroxy-3-methyl-2-oxobutanoic acid (R05071, EC 1.1.1.86). Catalysed by ketol-acid reductoisomerase: MCB1EB_1113.
3. 3-Hydroxy-3-methyl-2-oxobutanoic acid => (R)-2,3-Dihydroxy-3-methylbutanoate. (R)-2,3-Dihydroxy-3-methylbutanoate + NADP+ <=> 3-Hydroxy-3-methyl-2-oxobutanoic acid + NADPH + H+ (R04440, EC 1.1.1.86). Catalysed by ketol-acid reductoisomerase: MCB1EB_1113.
* Alternative to steps 2-3: (S)-2-Acetolactate => (R)-2,3-Dihydroxy-3-methylbutanoate. (R)-2,3-Dihydroxy-3-methylbutanoate + NADP+ <=> (S)-2-Acetolactate + NADPH + H+ (R04439, EC 1.1.1.86). Catalysed by ketol-acid reductoisomerase: MCB1EB_1113.
4. (R)-2,3-Dihydroxy-3-methylbutanoate <=> 3-Methyl-2-oxobutanoic acid. (R)-2,3-Dihydroxy-3-methylbutanoate <=> 3-Methyl-2-oxobutanoic acid + H2O (R04441, EC 4.2.1.9). Catalysed by dihydroxy-acid dehydratase: MCB1EB_1338.
5. 3-Methyl-2-oxobutanoic acid <=> L-Valine. L-Valine + 2-Oxoglutarate <=> 3-Methyl-2-oxobutanoic acid + L-Glutamate (R01214, EC 2.6.1.42). Catalysed by branched-chain amino acid aminotransferase: MCB1EB_1971.
6. New starting compound: 2-Oxobutanoate <=> (S)-2-Aceto-2-hydroxybutanoate. Pyruvate + 2-Oxobutanoate <=> (S)-2-Aceto-2-hydroxybutanoate + CO2 (R08648, EC 2.2.1.6). Catalysed by acetolactate synthase I/II/III large subunit: MCB1EB_1115; acetolactate synthase I/III small subunit: MCB1EB_1114.
7. (S)-2-Aceto-2-hydroxybutanoate <=> (R)-3-Hydroxy-3-methyl-2-oxopentanoate (R05069, EC 1.1.1.86). Catalysed by ketol-acid reductoisomerase: MCB1EB_1113.
8. (R)-3-Hydroxy-3-methyl-2-oxopentanoate => (R)-2,3-Dihydroxy-3-methylpentanoate. (R)-2,3-Dihydroxy-3-methylpentanoate + NADP+ <=> (R)-3-Hydroxy-3-methyl-2-oxopentanoate + NADPH + H+ (R05068, EC 1.1.1.86). Catalysed by ketol-acid reductoisomerase: MCB1EB_1113.
9. (R)-2,3-Dihydroxy-3-methylpentanoate <=> (S)-3-Methyl-2-oxopentanoic acid. (R)-2,3-Dihydroxy-3-methylpentanoate <=> (S)-3-Methyl-2-oxopentanoic acid + H2O (R05070, EC 4.2.1.9). Catalysed by dihydroxy-acid dehydratase: MCB1EB_1338.
10. (S)-3-Methyl-2-oxopentanoic acid <=> L-Isoleucine. L-Isoleucine + 2-Oxoglutarate <=> (S)-3-Methyl-2-oxopentanoic acid + L-Glutamate (R02199, EC 2.6.1.42). Catalysed by branched-chain amino acid aminotransferase: MCB1EB_1971.

De novo purine biosynthesis, PRPP + glutamine => IMP (module M00048, complete in this genome)
1. 5-Phospho-alpha-D-ribose 1-diphosphate + L-Glutamine <=> 5-Phosphoribosylamine. 5-Phosphoribosylamine + Diphosphate + L-Glutamate <=> L-Glutamine + 5-Phospho-alpha-D-ribose 1-diphosphate + H2O (R01072, EC 2.4.2.14). Catalysed by amidophosphoribosyltransferase: MCB1EB_1854.
2. 5-Phosphoribosylamine <=> 5'-Phosphoribosylglycinamide. ATP + 5-Phosphoribosylamine + Glycine <=> ADP + Orthophosphate + 5'-Phosphoribosylglycinamide (R04144, EC 6.3.4.13). Catalysed by phosphoribosylamine---glycine ligase: MCB1EB_0934.
3. 5'-Phosphoribosylglycinamide <=> 5'-Phosphoribosyl-N-formylglycinamide. 10-Formyltetrahydrofolate + 5'-Phosphoribosylglycinamide <=> Tetrahydrofolate + 5'-Phosphoribosyl-N-formylglycinamide (R04325, EC 2.1.2.2). Catalysed by phosphoribosylglycinamide formyltransferase 1: MCB1EB_2027.
4. 5'-Phosphoribosyl-N-formylglycinamide <=> 2-(Formamido)-N1-(5'-phosphoribosyl)acetamidine. ATP + 5'-Phosphoribosyl-N-formylglycinamide + L-Glutamine + H2O <=> ADP + Orthophosphate + 2-(Formamido)-N1-(5'-phosphoribosyl)acetamidine + L-Glutamate (R04463, EC 6.3.5.3). Catalysed by phosphoribosylformylglycinamidine synthase: MCB1EB_1251.
5. 2-(Formamido)-N1-(5'-phosphoribosyl)acetamidine <=> Aminoimidazole ribotide. ATP + 2-(Formamido)-N1-(5'-phosphoribosyl)acetamidine <=> ADP + Orthophosphate + Aminoimidazole ribotide (R04208, EC 6.3.3.1). Catalysed by phosphoribosylformylglycinamidine cyclo-ligase: MCB1EB_2172.
6. Aminoimidazole ribotide <=> 5-Carboxyamino-1-(5-phospho-D-ribosyl)imidazole. ATP + Aminoimidazole ribotide + HCO3- <=> ADP + Orthophosphate + 5-Carboxyamino-1-(5-phospho-D-ribosyl)imidazole (R07404, EC 6.3.4.18). Catalysed by 5-(carboxyamino)imidazole ribonucleotide synthase: MCB1EB_1966.
7. 5-Carboxyamino-1-(5-phospho-D-ribosyl)imidazole <=> 1-(5-Phospho-D-ribosyl)-5-amino-4-imidazolecarboxylate (R07405, EC 5.4.99.18). Catalysed by 5-(carboxyamino)imidazole ribonucleotide mutase: MCB1EB_1967.
8. 1-(5-Phospho-D-ribosyl)-5-amino-4-imidazolecarboxylate <=> 1-(5'-Phosphoribosyl)-5-amino-4-(N-succinocarboxamide)-imidazole. ATP + 1-(5-Phospho-D-ribosyl)-5-amino-4-imidazolecarboxylate + L-Aspartate <=> ADP + Orthophosphate + 1-(5'-Phosphoribosyl)-5-amino-4-(N-succinocarboxamide)-imidazole (R04591, EC 6.3.2.6). Catalysed by phosphoribosylaminoimidazole-succinocarboxamide synthase: MCB1EB_1968.
9. 1-(5'-Phosphoribosyl)-5-amino-4-(N-succinocarboxamide)-imidazole <=> 1-(5'-Phosphoribosyl)-5-amino-4-imidazolecarboxamide. 1-(5'-Phosphoribosyl)-5-amino-4-(N-succinocarboxamide)-imidazole <=> Fumarate + 1-(5'-Phosphoribosyl)-5-amino-4-imidazolecarboxamide (R04559, EC 4.3.2.2). Catalysed by adenylosuccinate lyase: MCB1EB_1990.
10. 1-(5'-Phosphoribosyl)-5-amino-4-imidazolecarboxamide <=> 1-(5'-Phosphoribosyl)-5-formamido-4-imidazolecarboxamide. 10-Formyltetrahydrofolate + 1-(5'-Phosphoribosyl)-5-amino-4-imidazolecarboxamide <=> Tetrahydrofolate + 1-(5'-Phosphoribosyl)-5-formamido-4-imidazolecarboxamide (R04560, EC 2.1.2.3). Catalysed by phosphoribosylaminoimidazolecarboxamide formyltransferase / IMP cyclohydrolase: MCB1EB_1942.
11. 1-(5'-Phosphoribosyl)-5-formamido-4-imidazolecarboxamide <=> IMP. IMP + H2O <=> 1-(5'-Phosphoribosyl)-5-formamido-4-imidazolecarboxamide (R01127, EC 3.5.4.10). Catalysed by phosphoribosylaminoimidazolecarboxamide formyltransferase / IMP cyclohydrolase: MCB1EB_1942.

Lysine biosynthesis, succinyl-DAP pathway, aspartate => lysine (module M00016, complete in this genome)
1. L-Aspartate <=> 4-Phospho-L-aspartate. ATP + L-Aspartate <=> ADP + 4-Phospho-L-aspartate (R00480, EC 2.7.2.4). Catalysed by aspartate kinase: MCB1EB_1070.
2. 4-Phospho-L-aspartate <=> L-Aspartate 4-semialdehyde. L-Aspartate 4-semialdehyde + Orthophosphate + NADP+ <=> 4-Phospho-L-aspartate + NADPH + H+ (R02291, EC 1.2.1.11). Catalysed by aspartate-semialdehyde dehydrogenase: MCB1EB_1863.
3. L-Aspartate 4-semialdehyde <=> (2S,4S)-4-Hydroxy-2,3,4,5-tetrahydrodipicolinate. L-Aspartate 4-semialdehyde + Pyruvate <=> (2S,4S)-4-Hydroxy-2,3,4,5-tetrahydrodipicolinate + H2O (R10147, EC 4.3.3.7). Catalysed by 4-hydroxy-tetrahydrodipicolinate synthase: MCB1EB_1201.
4. (2S,4S)-4-Hydroxy-2,3,4,5-tetrahydrodipicolinate <=> 2,3,4,5-Tetrahydrodipicolinate. 2,3,4,5-Tetrahydrodipicolinate + NAD+ + H2O <=> (2S,4S)-4-Hydroxy-2,3,4,5-tetrahydrodipicolinate + NADH + H+ (R04198, EC 1.17.1.8). Catalysed by 4-hydroxy-tetrahydrodipicolinate reductase: MCB1EB_2004. Alternatively: 2,3,4,5-Tetrahydrodipicolinate + NADP+ + H2O <=> (2S,4S)-4-Hydroxy-2,3,4,5-tetrahydrodipicolinate + NADPH + H+ (R04199, EC 1.17.1.8). Catalysed by 4-hydroxy-tetrahydrodipicolinate reductase: MCB1EB_2004.
5. 2,3,4,5-Tetrahydrodipicolinate <=> N-Succinyl-2-L-amino-6-oxoheptanedioate. Succinyl-CoA + 2,3,4,5-Tetrahydrodipicolinate + H2O <=> CoA + N-Succinyl-2-L-amino-6-oxoheptanedioate (R04365, EC 2.3.1.117). Catalysed by 2,3,4,5-tetrahydropyridine-2,6-dicarboxylate N-succinyltransferase: MCB1EB_1039.
6. N-Succinyl-2-L-amino-6-oxoheptanedioate <=> N-Succinyl-LL-2,6-diaminoheptanedioate. N-Succinyl-LL-2,6-diaminoheptanedioate + 2-Oxoglutarate <=> N-Succinyl-2-L-amino-6-oxoheptanedioate + L-Glutamate (R04475, EC 2.6.1.17). Catalysed by acetylornithine/N-succinyldiaminopimelate aminotransferase: MCB1EB_0372; N-succinyldiaminopimelate aminotransferase: MCB1EB_1038.
7. N-Succinyl-LL-2,6-diaminoheptanedioate <=> LL-2,6-Diaminoheptanedioate. N-Succinyl-LL-2,6-diaminoheptanedioate + H2O <=> Succinate + LL-2,6-Diaminoheptanedioate (R02734, EC 3.5.1.18). Catalysed by succinyl-diaminopimelate desuccinylase: MCB1EB_1041.
8. LL-2,6-Diaminoheptanedioate <=> meso-2,6-Diaminoheptanedioate (R02735, EC 5.1.1.7). Catalysed by diaminopimelate epimerase: MCB1EB_0075.
9. meso-2,6-Diaminoheptanedioate <=> L-Lysine. meso-2,6-Diaminoheptanedioate <=> L-Lysine + CO2 (R00451, EC 4.1.1.20). Catalysed by diaminopimelate decarboxylase: MCB1EB_0270.

Heme biosynthesis, plants and bacteria, glutamate => heme (module M00121, complete in this genome)
1. L-Glutamate <=> L-Glutamyl-tRNA(Glu). tRNA(Glu) + L-Glutamate + ATP <=> L-Glutamyl-tRNA(Glu) + Diphosphate + AMP (R05578, EC 6.1.1.17). Catalysed by glutamyl-tRNA synthetase: MCB1EB_1233.
2. L-Glutamyl-tRNA(Glu) <=> (S)-4-Amino-5-oxopentanoate. L-Glutamyl-tRNA(Glu) + NADPH + H+ <=> (S)-4-Amino-5-oxopentanoate + tRNA(Glu) + NADP+ (R04109, EC 1.2.1.70). Catalysed by glutamyl-tRNA reductase: MCB1EB_0615.
3. (S)-4-Amino-5-oxopentanoate <=> 5-Aminolevulinate. 5-Aminolevulinate <=> (S)-4-Amino-5-oxopentanoate (R02272, EC 5.4.3.8). Catalysed by glutamate-1-semialdehyde 2,1-aminomutase: MCB1EB_0153.
4. 5-Aminolevulinate <=> Porphobilinogen. 2 5-Aminolevulinate <=> Porphobilinogen + 2 H2O (R00036, EC 4.2.1.24). Catalysed by porphobilinogen synthase: MCB1EB_0262.
5. Porphobilinogen <=> Hydroxymethylbilane. 4 Porphobilinogen + H2O <=> Hydroxymethylbilane + 4 Ammonia (R00084, EC 2.5.1.61). Catalysed by hydroxymethylbilane synthase: MCB1EB_1127.
6. Hydroxymethylbilane <=> Uroporphyrinogen III. Hydroxymethylbilane <=> Uroporphyrinogen III + H2O (R03165, EC 4.2.1.75). Catalysed by uroporphyrinogen-III synthase: MCB1EB_1126.
7. Uroporphyrinogen III <=> Coproporphyrinogen III. Uroporphyrinogen III <=> Coproporphyrinogen III + 4 CO2 (R03197, EC 4.1.1.37). Catalysed by uroporphyrinogen decarboxylase: MCB1EB_0041.
8. Coproporphyrinogen III <=> Protoporphyrinogen IX. Coproporphyrinogen III + Oxygen <=> Protoporphyrinogen IX + 2 CO2 + 2 H2O (R03220, EC 1.3.3.3). Catalysed by coproporphyrinogen III oxidase: MCB1EB_0933.
9. Protoporphyrinogen IX <=> Protoporphyrin. Protoporphyrinogen IX + 3 Acceptor <=> Protoporphyrin + 3 Reduced acceptor (R12605, EC 1.3.99.-). Catalysed by protoporphyrinogen IX oxidase: MCB1EB_1999.
10. Protoporphyrin <=> Heme. Protoporphyrin + Fe2+ <=> Heme + 2 H+ (R00310, EC 4.98.1.1). Catalysed by protoporphyrin/coproporphyrin ferrochelatase: MCB1EB_0112.

Histidine biosynthesis, PRPP => histidine (module M00026, complete in this genome)
1. 5-Phospho-alpha-D-ribose 1-diphosphate <=> 1-(5-Phospho-D-ribosyl)-ATP. 1-(5-Phospho-D-ribosyl)-ATP + Diphosphate <=> ATP + 5-Phospho-alpha-D-ribose 1-diphosphate (R01071, EC 2.4.2.17). Catalysed by ATP phosphoribosyltransferase: MCB1EB_0289; ATP phosphoribosyltransferase regulatory subunit: MCB1EB_0741.
2. 1-(5-Phospho-D-ribosyl)-ATP <=> Phosphoribosyl-AMP. 1-(5-Phospho-D-ribosyl)-ATP + H2O <=> Phosphoribosyl-AMP + Diphosphate (R04035, EC 3.6.1.31). Catalysed by phosphoribosyl-ATP pyrophosphohydrolase: MCB1EB_0297.
3. Phosphoribosyl-AMP <=> 5-(5-Phospho-D-ribosylaminoformimino)-1-(5-phosphoribosyl)-imidazole-4-carboxamide. Phosphoribosyl-AMP + H2O <=> 5-(5-Phospho-D-ribosylaminoformimino)-1-(5-phosphoribosyl)-imidazole-4-carboxamide (R04037, EC 3.5.4.19). Catalysed by phosphoribosyl-AMP cyclohydrolase: MCB1EB_0296.
4. 5-(5-Phospho-D-ribosylaminoformimino)-1-(5-phosphoribosyl)-imidazole-4-carboxamide <=> N-(5'-Phospho-D-1'-ribulosylformimino)-5-amino-1-(5''-phospho-D-ribosyl)-4-imidazolecarboxamide (R04640, EC 5.3.1.16). Catalysed by phosphoribosylformimino-5-aminoimidazole carboxamide ribotide isomerase: MCB1EB_0294.
5. N-(5'-Phospho-D-1'-ribulosylformimino)-5-amino-1-(5''-phospho-D-ribosyl)-4-imidazolecarboxamide <=> D-erythro-1-(Imidazol-4-yl)glycerol 3-phosphate. N-(5'-Phospho-D-1'-ribulosylformimino)-5-amino-1-(5''-phospho-D-ribosyl)-4-imidazolecarboxamide + L-Glutamine <=> D-erythro-1-(Imidazol-4-yl)glycerol 3-phosphate + 1-(5'-Phosphoribosyl)-5-amino-4-imidazolecarboxamide + L-Glutamate (R04558, EC 4.3.2.10). Catalysed by imidazole glycerol-phosphate synthase subunit HisF: MCB1EB_0295; imidazole glycerol-phosphate synthase subunit HisH: MCB1EB_0293.
6. D-erythro-1-(Imidazol-4-yl)glycerol 3-phosphate <=> 3-(Imidazol-4-yl)-2-oxopropyl phosphate. D-erythro-1-(Imidazol-4-yl)glycerol 3-phosphate <=> 3-(Imidazol-4-yl)-2-oxopropyl phosphate + H2O (R03457, EC 4.2.1.19). Catalysed by imidazoleglycerol-phosphate dehydratase: MCB1EB_0292.
7. 3-(Imidazol-4-yl)-2-oxopropyl phosphate <=> L-Histidinol phosphate. L-Histidinol phosphate + 2-Oxoglutarate <=> 3-(Imidazol-4-yl)-2-oxopropyl phosphate + L-Glutamate (R03243, EC 2.6.1.9). Catalysed by histidinol-phosphate aminotransferase: MCB1EB_0291.
8. L-Histidinol phosphate <=> L-Histidinol. Reaction R03013. No gene is listed for this step.
9. L-Histidinol <=> L-Histidinal. L-Histidinol + NAD+ <=> L-Histidinal + NADH + H+ (R03012, EC 1.1.1.23). Catalysed by histidinol dehydrogenase: MCB1EB_0290.
10. L-Histidinal <=> L-Histidine. L-Histidinal + H2O + NAD+ <=> L-Histidine + NADH + H+ (R01163, EC 1.1.1.23). Catalysed by histidinol dehydrogenase: MCB1EB_0290.

Ubiquinone biosynthesis, prokaryotes, chorismate (+ polyprenyl-PP) => ubiquinol (module M00117, complete in this genome)
1. Chorismate <=> 4-Hydroxybenzoate. 4-Hydroxybenzoate + Pyruvate <=> Chorismate (R01302, EC 4.1.3.40). Catalysed by chorismate lyase: MCB1EB_0705.
2. 4-Hydroxybenzoate + all-trans-Polyprenyl diphosphate <=> 4-Hydroxy-3-polyprenylbenzoate. all-trans-Polyprenyl diphosphate + 4-Hydroxybenzoate <=> 4-Hydroxy-3-polyprenylbenzoate + Diphosphate (R05000, EC 2.5.1.39). Catalysed by 4-hydroxybenzoate polyprenyltransferase: MCB1EB_0099.
3. 4-Hydroxy-3-polyprenylbenzoate <=> 2-Polyprenylphenol. 2-Polyprenylphenol + CO2 <=> 4-Hydroxy-3-polyprenylbenzoate (R04985, EC 4.1.1.98). Catalysed by 4-hydroxy-3-polyprenylbenzoate decarboxylase: MCB1EB_0146; flavin prenyltransferase: MCB1EB_0376.
4. 2-Polyprenylphenol <=> 2-Polyprenyl-6-hydroxyphenol. 2-Polyprenylphenol + NADPH + H+ + Oxygen <=> 2-Polyprenyl-6-hydroxyphenol + NADP+ + H2O (R08768, EC 1.14.13.240). Catalysed by 2-polyprenylphenol 6-hydroxylase: MCB1EB_0342.
5. 2-Polyprenyl-6-hydroxyphenol <=> 2-Polyprenyl-6-methoxyphenol. 2-Polyprenyl-6-hydroxyphenol + S-Adenosyl-L-methionine <=> 2-Polyprenyl-6-methoxyphenol + S-Adenosyl-L-homocysteine (R08769, EC 2.1.1.222). Catalysed by 2-polyprenyl-6-hydroxyphenyl methylase / 3-demethylubiquinone-9 3-methyltransferase: MCB1EB_1767.
6. 2-Polyprenyl-6-methoxyphenol <=> 2-Methoxy-6-all-trans-polyprenyl-1,4-benzoquinol. 2-Polyprenyl-6-methoxyphenol + Oxygen <=> 2-Methoxy-6-all-trans-polyprenyl-1,4-benzoquinol + H2O (R12658, EC 1.14.13.-). Catalysed by 2-octaprenyl-6-methoxyphenol hydroxylase: MCB1EB_1940.
7. 2-Methoxy-6-all-trans-polyprenyl-1,4-benzoquinol <=> 5-Methoxy-2-methyl-3-(all-trans-polyprenyl)benzene-1,4-diol. S-Adenosyl-L-methionine + 2-Methoxy-6-all-trans-polyprenyl-1,4-benzoquinol <=> S-Adenosyl-L-homocysteine + 5-Methoxy-2-methyl-3-(all-trans-polyprenyl)benzene-1,4-diol (R09737, EC 2.1.1.201). Catalysed by demethylmenaquinone methyltransferase / 2-methoxy-6-polyprenyl-1,4-benzoquinol methylase: MCB1EB_0773.
8. 5-Methoxy-2-methyl-3-(all-trans-polyprenyl)benzene-1,4-diol <=> 3-Demethylubiquinol. 5-Methoxy-2-methyl-3-(all-trans-polyprenyl)benzene-1,4-diol + Reduced acceptor + Oxygen <=> 3-Demethylubiquinol + Acceptor + H2O (R12067, EC 1.14.99.60). Catalysed by 3-demethoxyubiquinol 3-hydroxylase: MCB1EB_2055.
9. 3-Demethylubiquinol <=> Ubiquinol. S-Adenosyl-L-methionine + 3-Demethylubiquinol <=> S-Adenosyl-L-homocysteine + Ubiquinol (R12657, EC 2.1.1.64). Catalysed by 2-polyprenyl-6-hydroxyphenyl methylase / 3-demethylubiquinone-9 3-methyltransferase: MCB1EB_1767.

Deoxyribonucleotide biosynthesis, ADP/GDP/CDP/UDP => dATP/dGTP/dCTP/dUTP (module M00053, complete in this genome)
1. ADP <=> dADP. dADP + Thioredoxin disulfide + H2O <=> Thioredoxin + ADP (R02017, EC 1.17.4.1). Catalysed by ribonucleoside-diphosphate reductase alpha chain: MCB1EB_1908; ribonucleoside-diphosphate reductase beta chain: MCB1EB_1907.
2. dADP <=> dATP. ATP + dADP <=> ADP + dATP (R01137, EC 2.7.4.6). Catalysed by nucleoside-diphosphate kinase: MCB1EB_0729.
3. New starting compound: GDP <=> dGDP. dGDP + Thioredoxin disulfide + H2O <=> GDP + Thioredoxin (R02019, EC 1.17.4.1). Catalysed by ribonucleoside-diphosphate reductase alpha chain: MCB1EB_1908; ribonucleoside-diphosphate reductase beta chain: MCB1EB_1907.
4. dGDP <=> dGTP. ATP + dGDP <=> ADP + dGTP (R01857, EC 2.7.4.6). Catalysed by nucleoside-diphosphate kinase: MCB1EB_0729.
5. New starting compound: CDP <=> dCDP. dCDP + Thioredoxin disulfide + H2O <=> Thioredoxin + CDP (R02024, EC 1.17.4.1). Catalysed by ribonucleoside-diphosphate reductase alpha chain: MCB1EB_1908; ribonucleoside-diphosphate reductase beta chain: MCB1EB_1907.
6. dCDP <=> dCTP. ATP + dCDP <=> ADP + dCTP (R02326, EC 2.7.4.6). Catalysed by nucleoside-diphosphate kinase: MCB1EB_0729.
7. New starting compound: UDP <=> dUDP. dUDP + Thioredoxin disulfide + H2O <=> Thioredoxin + UDP (R02018, EC 1.17.4.1). Catalysed by ribonucleoside-diphosphate reductase alpha chain: MCB1EB_1908; ribonucleoside-diphosphate reductase beta chain: MCB1EB_1907.
8. dUDP <=> dUTP. ATP + dUDP <=> ADP + dUTP (R02331, EC 2.7.4.6). Catalysed by nucleoside-diphosphate kinase: MCB1EB_0729.

PreQ1 biosynthesis, GTP => 7-Aminomethyl-7-deazaguanine (module M00988, complete in this genome)
1. GTP <=> Formamidopyrimidine nucleoside triphosphate. GTP + H2O <=> Formamidopyrimidine nucleoside triphosphate (R00428, EC 3.5.4.16). Catalysed by GTP cyclohydrolase IB: MCB1EB_1000.
2. Formamidopyrimidine nucleoside triphosphate <=> 2,5-Diaminopyrimidine nucleoside triphosphate. Formamidopyrimidine nucleoside triphosphate + H2O <=> 2,5-Diaminopyrimidine nucleoside triphosphate + Formate (R05046, EC 3.5.4.16). Catalysed by GTP cyclohydrolase IB: MCB1EB_1000.
3. 2,5-Diaminopyrimidine nucleoside triphosphate <=> 2,5-Diamino-6-(5'-triphosphoryl-3',4'-trihydroxy-2'-oxopentyl)-amino-4-oxopyrimidine (R05048, EC 3.5.4.16). Catalysed by GTP cyclohydrolase IB: MCB1EB_1000.
4. 2,5-Diamino-6-(5'-triphosphoryl-3',4'-trihydroxy-2'-oxopentyl)-amino-4-oxopyrimidine <=> 7,8-Dihydroneopterin 3'-triphosphate. 7,8-Dihydroneopterin 3'-triphosphate + H2O <=> 2,5-Diamino-6-(5'-triphosphoryl-3',4'-trihydroxy-2'-oxopentyl)-amino-4-oxopyrimidine (R04639, EC 3.5.4.16). Catalysed by GTP cyclohydrolase IB: MCB1EB_1000.
5. 7,8-Dihydroneopterin 3'-triphosphate <=> 6-Carboxy-5,6,7,8-tetrahydropterin. 7,8-Dihydroneopterin 3'-triphosphate + H2O <=> 6-Carboxy-5,6,7,8-tetrahydropterin + Acetaldehyde + Triphosphate (R09959, EC 4.1.2.50). Catalysed by 6-pyruvoyltetrahydropterin/6-carboxytetrahydropterin synthase: MCB1EB_2260.
6. 6-Carboxy-5,6,7,8-tetrahydropterin <=> 7-Carboxy-7-carbaguanine. 6-Carboxy-5,6,7,8-tetrahydropterin <=> 7-Carboxy-7-carbaguanine + Ammonia (R10002, EC 4.3.99.3). Catalysed by 7-carboxy-7-deazaguanine synthase: MCB1EB_2259.
7. 7-Carboxy-7-carbaguanine <=> 7-Cyano-7-carbaguanine. 2 ATP + Ammonia + 7-Carboxy-7-carbaguanine <=> 2 AMP + 2 Diphosphate + 7-Cyano-7-carbaguanine (R09978, EC 6.3.4.20). Catalysed by 7-cyano-7-deazaguanine synthase: MCB1EB_2258.
8. 7-Cyano-7-carbaguanine <=> 7-Aminomethyl-7-carbaguanine. 7-Aminomethyl-7-carbaguanine + 2 NADP+ <=> 7-Cyano-7-carbaguanine + 2 NADPH + 2 H+ (R07605, EC 1.7.1.13). Catalysed by 7-cyano-7-deazaguanine reductase: MCB1EB_0768.

Shikimate pathway, phosphoenolpyruvate + erythrose-4P => chorismate (module M00022, complete in this genome)
1. Phosphoenolpyruvate + D-Erythrose 4-phosphate <=> 2-Dehydro-3-deoxy-D-arabino-heptonate 7-phosphate. Phosphoenolpyruvate + D-Erythrose 4-phosphate + H2O <=> 2-Dehydro-3-deoxy-D-arabino-heptonate 7-phosphate + Orthophosphate (R01826, EC 2.5.1.54). Catalysed by 3-deoxy-7-phosphoheptulonate synthase: MCB1EB_0104.
2. 2-Dehydro-3-deoxy-D-arabino-heptonate 7-phosphate <=> 3-Dehydroquinate. 2-Dehydro-3-deoxy-D-arabino-heptonate 7-phosphate <=> 3-Dehydroquinate + Orthophosphate (R03083, EC 4.2.3.4). Catalysed by 3-dehydroquinate synthase: MCB1EB_0277.
3. 3-Dehydroquinate <=> 3-Dehydroshikimate. 3-Dehydroquinate <=> 3-Dehydroshikimate + H2O (R03084, EC 4.2.1.10). Catalysed by 3-dehydroquinate dehydratase II: MCB1EB_1899.
4. 3-Dehydroshikimate <=> Shikimate. Shikimate + NADP+ <=> 3-Dehydroshikimate + NADPH + H+ (R02413, EC 1.1.1.25). Catalysed by shikimate dehydrogenase: MCB1EB_1879.
5. Shikimate <=> Shikimate 3-phosphate. ATP + Shikimate <=> ADP + Shikimate 3-phosphate (R02412, EC 2.7.1.71). Catalysed by shikimate kinase: MCB1EB_0276.
